AGORA2 Salmonella enterica subsp enterica serovar Newport str CVM 35199, a genome-scale metabolic model of Salmonella enterica subsp enterica serovar Newport str CVM 35199: subsystems with one or two reactions

Chlorocyclohexane and chlorobenzene degradation
- 2-Chloro-cis,cis-muconate + H+ <-> Hydrochloric Acid + trans-4-Carboxymethylenebut-2-en-4-olide in the cytosol. 2-chloro-2,5-dihydro-5-oxofuran-2-acetate lyase (decyclizing), encoded by WP_001129708.1.
- 2-Chloro-2,5-dihydro-5-oxofuran-2-acetate <-> 3-Chloro-cis,cis-muconate + H+ in the cytosol. (2R)-2-chloro-2,5-dihydro-5-oxofuran-2-acetate lyase (ring-opening), encoded by WP_001129708.1.

Toluene degradation
- (Hydroxymethylphenyl)succinyl-CoA + NAD+ <-> Benzoylsuccinyl-CoA + H+ + NADH in the cytosol. (3S)-3-Hydroxyacyl-CoA:NAD+ oxidoreductase, encoded by SEEN199_RS30685 or SEEN199_RS24240.
- 4-Methylmuconolactone <-> 3-Methylmuconolactone in the cytosol. 4-Carboxymethyl-4-methylbut-2-en-1,4-olide methylmutase, encoded by WP_000098736.1.

Carbon fixation pathways in prokaryotes
- 3-hydroxypropanoyl-CoA(4-) <-> H2O + acryloyl-CoA(4-) in the cytosol. 3-Hydroxypropionyl-CoA hydro-lyase, encoded by (SEEN199_RS24240 or SEEN199_RS30685) or (WP_001069113.1 or SEEN199_RS31370).

alpha-Linolenic acid metabolism
- 8-[(1R,2R)-3-Oxo-2-{(Z)-pent-2-enyl}cyclopentyl]octanoate + NADP+ <-> 9(S),13(S)-12-Oxo-PDA + H+ + NADPH in the cytosol. 8-[(1R,2R)-3-oxo-2-{(Z)-pent-2-enyl}cyclopentyl]octanoate:NADP+ 4-oxidoreductase, encoded by WP_000814345.1.

Glycine, serine and threonine metabolism
- 2-Aminobut-2-enoate + H2O <-> 2-Oxobutanoate + Ammonium in the cytosol. 2-Aminobut-2-enoate aminohydrolase (spontaneous), encoded by SEEN199_RS27065.

Phosphonate and phosphinate metabolism
- (2-Aminoethyl)phosphonate + Pyruvate -> L-alanine + Phosphonoacetaldehyde in the cytosol. 2 aminoethylphosphonate pyruvate transaminase (EC 2.6.1.37), encoded by SEEN199_RS36190.

Atrazine degradation
- Biuret + H2O <-> Allophanate + Ammonium in the cytosol. biuret amidohydrolase, encoded by WP_000114987.1 or SEEN199_RS41690.
- Biuret + H2O + H+ <-> CO2 + Ammonium + Urea in the cytosol. Biuret amidohydrolase, encoded by WP_000114987.1 or SEEN199_RS41690.

Transport, extracellular
- Benzamide [extracellular space] <-> Benzamide [periplasm]. Benzamide diffusion extracellular to periplasm, no gene assigned.

Benzoate degradation
- cis-1,2-dihydroxycyclohexa-3,5-diene-1-carboxylate + NAD+ -> Catechol + CO2 + H+ + NADH in the cytosol. 1,2-dihydrodihydroxybenzoate dehydrogenase (EC 1.3.1.25), encoded by WP_001112175.1.
- 4-Carboxy-2-hydroxymuconate semialdehyde + H2O <-> 4-Carboxy-2-oxo-4-pentenoate + Formate + H+ in the cytosol. 4-Carboxy-2-hydroxymuconate semialdehyde Hydrolase, encoded by SEEN199_RS27460.

C5-branched dibasic acid metabolism
- (3S)-Citryl-CoA <-> Acetyl-CoA + H+ + Oxaloacetate in the cytosol. (3S)-citryl-CoA oxaloacetate-lyase (acetyl-CoA-forming), encoded by SEEN199_RS43830 or WP_000478653.1.

Oxidative phosphorylation
- 2 Ferrocytochrome C + Hydrogen peroxide + 2 H+ -> 2 Ferricytochrome c + 2 H2O in the cytosol. Cytochrome c peroxidase (EC 1.11.1.5), encoded by WP_000724476.1.
- H2O + Diphosphate -> H+ + 2 phosphate in the cytosol. Inorganic Diphosphatase (EC 3.6.1.1), encoded by (SEEN199_RS40095 or WP_000055079.1) or WP_001231950.1.

Biosynthesis of siderophore group nonribosomal peptides
- H2O + Isochorismate -> 2,3-Dihydro-2,3-dihydroxybenzoate + Pyruvate in the cytosol. isochorismatase (EC 3.3.2.1), encoded by SEEN199_RS35430 or WP_001007166.1.
- 2,3-Dihydro-2,3-dihydroxybenzoate + NAD+ <-> 2,3-Dihydroxybenzoate + H+ + NADH in the cytosol. 2,3-dihydro-2,3-dihydroxybenzoate dehydrogenase (EC 1.3.1.28), encoded by SEEN199_RS35425.

Nicotine degradation
- 2,6-Dihydroxypseudooxynicotine + H2O <-> 2,6-Dihydroxypyridine + 4-Methylaminobutyrate + H+ in the cytosol. 2,6-dihydroxypseudooxynicotine hydrolase, encoded by SEEN199_RS27460.
- 2,3-Dimethylmalate <-> Propionate + Pyruvate in the cytosol. 2,3-Dimethylmalate pyruvate-lyase, encoded by WP_000640013.1.

tRNA Charging
- L-Glutamyl-tRNA(Glu) + H+ + NADPH -> L-Glutamate 1-semialdehyde + NADP+ + tRNA (Glu) in the cytosol. glutamyl-tRNA reductase (EC 1.2.1.70), encoded by SEEN199_RS31910 or WP_000173208.1.
- ATP + L-glutamate + tRNA (Glu) -> AMP + L-Glutamyl-tRNA(Glu) + Diphosphate in the cytosol. Glutamyl-tRNA synthetase (EC 6.1.1.17), encoded by SEEN199_RS30545.

Inorganic ion metabolism
- Mercury + NADP+ <-> H+ + Hg2+ + NADPH in the cytosol. Hg:NADP+ oxidoreductase, encoded by SEEN199_RS27585.

Xylene degradation
- 2-Hydroxy-6-oxo-7-methylocta-2,4-dienoate + H2O <-> H+ + Isobutyrate, 2-Methylpropanoate + 2-Oxopent-4-enoate in the cytosol. 2-Hydroxy-6-oxo-7-methylocta-2,4-dienoate acylhydrolase, encoded by SEEN199_RS27460.
- Acetate + H+ + 2-Oxopent-4-enoate <-> 2-Hydroxy-6-oxo-hept-2,4-dienoate + H2O in the cytosol. 2-hydroxymuconic semi-aldehyde (m-xylene), encoded by SEEN199_RS27460.

Arachidonic acid metabolism
- 5(S)-HPETE(1-) + 2 Reduced glutathione -> 5(S)-HETE + Oxidized glutathione + H2O in the cytosol. Glutathione Peroxidase (EC 1.11.1.9), encoded by WP_001181565.1 or SEEN199_RS45750.

Histone phosphorylation
- Protein serine <-> [Protein]-D-serine in the cytosol. [Protein]-L-serine epimerase, encoded by SEEN199_RS25515 or WP_000201804.1.
- ATP + Protein histidine -> ADP + H+ + Protein N-pros-phosphohistidine in the cytosol. ATP:protein-L-histidine N(pi)-phosphotransferase, encoded by SEEN199_RS30945 or WP_000120657.1 or SEEN199_RS32535 or WP_000095689.1.

Limonene and pinene degradation
- cis-2-Methyl-5-isopropylhexa-2,5-dienal + H2O + NAD+ <-> cis-2-Methyl-5-isopropylhexa-2,5-dienoic acid + 2 H+ + NADH in the cytosol. cis-2-Methyl-5-isopropylhexa-2,5-dienal dehydrogenase, encoded by SEEN199_RS42335 or WP_001289138.1 or WP_000799940.1.
- H2O + NAD+ + trans-2-Methyl-5-isopropylhexa-2,5-dienal <-> 2 H+ + NADH + trans-2-Methyl-5-isopropylhexa-2,5-dienoic acid in the cytosol. trans-2-Methyl-5-isopropylhexa-2,5-dienal dehydrogenase, encoded by WP_000799940.1 or SEEN199_RS42335 or WP_001289138.1.

Alkaloid synthesis
- N-methylputrescinium(2+) + O2 -> 1-methylpyrrolinium + Hydrogen peroxide + Ammonium in the cytosol. N-Methylputrescine:Oxygen Oxidoreductase (Deaminating) (EC 1.4.3.6), encoded by WP_001094307.1.

Naphthalene degradation
- 2-Methylnaphthalene + Fumarate -> Naphthyl-2-methyl-succinic acid in the cytosol. Spore photoproduct lyase (EC 4.1.99.-), encoded by WP_001076978.1.
- Naphthyl-2-methyl-succinic acid + Succinyl-CoA <-> Naphthyl-2-methyl-succinyl-CoA + Succinate in the cytosol. Acetyl-CoA:acetoacetyl-CoA transferase, alpha subunit (EC 2.8.3.8) (EC 2.8.3.-), encoded by SEEN199_RS45670 and SEEN199_RS45670.

D-Arginine and D-ornithine metabolism
- Ornithine <-> D-ornithinium(1+) in the cytosol. Ornithine racemase, encoded by SEEN199_RS24240 or SEEN199_RS30685.

Oxalate metabolism
- ATP + CoA + H+ + oxalate(2-) <-> AMP + oxalyl-CoA + Diphosphate in the cytosol. Oxalate:CoA ligase (AMP-forming) (EC 6.2.1.8), encoded by SEEN199_RS27490 or WP_000153649.1.

Cyanoamino acid metabolism
- (Z)-Phenylacetaldehyde oxime <-> Benzyl cyanide + H2O in the cytosol. (Z)-phenylacetaldehyde-oxime hydro-lyase, encoded by WP_000197898.1 or SEEN199_RS31780 or SEEN199_RS40890.

Aminophosphonate metabolism
- H2O + Phosphonoacetaldehyde -> Acetaldehyde + phosphate in the cytosol. phosphonoacetaldehyde hydrolase (EC 3.11.1.1), encoded by WP_001532879.1 or SEEN199_RS36185.

CoA catabolism
- H2O + pantetheine -> cysteaminium + (R)-Pantothenate in the cytosol. (R)-Pantetheine Amidohydrolase (EC 3.5.1.92), encoded by WP_000368462.1 or SEEN199_RS45905.
- N-[(R)-pantothenoyl]-L-cysteinate + ATP <-> N-((R)-4-Phosphopantothenoyl)-L-cysteine + ADP + H+ in the cytosol. ATP:Pantothenate 4-Phosphotransferase (EC 2.7.1.33), encoded by SEEN199_RS24660.

Lipoate metabolism
- ATP + Lipoate <-> lipoyl-AMP(1-) + Diphosphate in the cytosol. RE1944 (EC 2.3.1.65), encoded by SEEN199_RS39345 or SEEN199_RS39350.

Phosphatidylinositol phosphate metabolism
- H2O + 1-phosphatidyl-1D-myo-inositol 3-phosphate(3-) <-> 1-phosphatidyl-1D-myo-inositol(1-) + phosphate in the cytosol. RE3270C, encoded by WP_000106856.1.

Carbon fixation in photosynthetic organisms
- H2O + Sedoheptulose 1,7-bisphosphate -> phosphate + Sedoheptulose 7-phosphate in the cytosol. Sedoheptulose 1,7-bisphosphate 1-phosphohydrolase, encoded by SEEN199_RS27685.

Isoquinoline alkaloid biosynthesis
- S-Adenosyl-L-methionine + Phospholipid olefinic fatty acid <-> S-Adenosyl-L-homocysteine + H+ + Phospholipid methylene fatty acid in the cytosol. S-Adenosyl-L-methionine:unsaturated-phospholipid methyltransferase, encoded by SEEN199_RS24300.

Bile acid synthesis
- NAD+ + 5beta-cholestane-3alpha,7alpha,26-triol <-> H+ + NADH + 3alpha,7alpha-dihydroxy-5beta-cholestan-26-al in the cytosol. Alcohol Dehydrogenase Bile Acid Biosynthesis, encoded by SEEN199_RS37280 or SEEN199_RS38155 or SEEN199_RS39845 or WP_000864928.1 or SEEN199_RS28775 or WP_000152557.1.